# Biotin metabolism - Shewanella sp. H8
KEGG pathway sheh00780
Organism: Shewanella sp. H8 (Prokaryotes > Bacteria > other Gammaproteobacteria > Shewanella)
Projected from a reference pathway through KEGG orthologs, so not all of it need apply to this organism.
Class: Metabolism > Metabolism of cofactors and vitamins

Biotin (vitamin H or vitamin B7) is the essential cofactor of biotin-dependent carboxylases, such as pyruvate carboxylase and acetyl-CoA carboxylase. Mammals cannot synthesize biotin, while in bacteria, fungi, and plants it is synthesized from pimelate thioester through different pathways. In E. coli and many organisms, pimelate thioester is derived from malonyl-ACP. The pathway starts with the methylation to malonyl-ACP methyl ester, followed by the fatty acid chain elongation cycle to form pimeloyl-ACP methyl ester, which is then demethylated to form pimeloyl-ACP. Pimeloyl-ACP is converted to biotin through the final four steps in the biotin bicyclic ring assembly, which are conserved among biotin-producing organisms. In B. subtilis, biotin is derived from pimeloyl-ACP formed by oxidative cleavage of long-chain acyl-ACPs. Some bacteria synthesize biotin from pimeloyl-CoA derived from pimelate. Biotin is covalently attached to biotin-dependent carboxylase by biotin protein ligase, also known as holocarboxylase synthase in mammals, to form an active holocarboxylase. After degradation of the biotinylated carboxylase into biocytin, it is further degraded by biotinidase to release free biotin, which is recycled in holocarboxylase synthesis. Biotin is catabolized by beta-oxidation of the valeric acid side chain or oxidation of sulfur in the heterocyclic ring.

Biotin biosynthesis, pimeloyl-ACP/CoA => biotin (module M00123, complete in this genome):
Step 1: Pimeloyl-[acyl-carrier protein] => 8-Amino-7-oxononanoate. Pimeloyl-[acyl-carrier protein] + L-Alanine <=> 8-Amino-7-oxononanoate + Acyl-carrier protein + CO2 (R10124, EC 2.3.1.47). Catalysed by 8-amino-7-oxononanoate synthase: ABIS04_11620.
Step 2: New starting compound: Pimeloyl-CoA => 8-Amino-7-oxononanoate. Pimeloyl-CoA + L-Alanine <=> 8-Amino-7-oxononanoate + CoA + CO2 (R03210, EC 2.3.1.47). Catalysed by 8-amino-7-oxononanoate synthase: ABIS04_11620.
Step 3: 8-Amino-7-oxononanoate => 7,8-Diaminononanoate. S-Adenosyl-L-methionine + 8-Amino-7-oxononanoate <=> S-Adenosyl-4-methylthio-2-oxobutanoate + 7,8-Diaminononanoate (R03231, EC 2.6.1.62). Catalysed by adenosylmethionine---8-amino-7-oxononanoate aminotransferase: bioA (ABIS04_11630).
Step 4: 7,8-Diaminononanoate => Dethiobiotin. ATP + 7,8-Diaminononanoate + CO2 <=> ADP + Orthophosphate + Dethiobiotin (R03182, EC 6.3.3.3). Catalysed by dethiobiotin synthetase: bioD (ABIS04_11610).
Step 5: Dethiobiotin => Biotin. Dethiobiotin + Sulfur donor + 2 S-Adenosyl-L-methionine + 2 e- + 2 H+ <=> Biotin + 2 L-Methionine + 2 5'-Deoxyadenosine (R01078, EC 2.8.1.6). Catalysed by biotin synthase: bioB (ABIS04_11625).

Pimeloyl-ACP biosynthesis, BioC-BioH pathway, malonyl-ACP => pimeloyl-ACP (module M00572, partly present):
Step 1: Malonyl-[acyl-carrier protein] => Malonyl-[acp] methyl ester. S-Adenosyl-L-methionine + Malonyl-[acyl-carrier protein] <=> S-Adenosyl-L-homocysteine + Malonyl-[acp] methyl ester (R09543, EC 2.1.1.197). Catalysed by malonyl-CoA O-methyltransferase: ABIS04_11615.
Step 2: Malonyl-[acp] methyl ester => 3-Ketoglutaryl-[acp] methyl ester. Malonyl-[acp] methyl ester + Malonyl-[acyl-carrier protein] <=> 3-Ketoglutaryl-[acp] methyl ester + CO2 + Acyl-carrier protein (R10115, EC 2.3.1.179, 2.3.1.41). Catalysed by 3-oxoacyl-[acyl-carrier-protein] synthase I: ABIS04_01520, fabB (ABIS04_12120); 3-oxoacyl-[acyl-carrier-protein] synthase II: ABIS04_01505, fabF (ABIS04_11495).
Step 3: 3-Ketoglutaryl-[acp] methyl ester => 3-Hydroxyglutaryl-[acp] methyl ester. 3-Ketoglutaryl-[acp] methyl ester + NADPH + H+ <=> 3-Hydroxyglutaryl-[acp] methyl ester + NADP+ (R10116, EC 1.1.1.100). Catalysed by 3-oxoacyl-[acyl-carrier protein] reductase: ABIS04_01510, fabG (ABIS04_11505), ABIS04_12370.
Step 4: 3-Hydroxyglutaryl-[acp] methyl ester => Enoylglutaryl-[acp] methyl ester. 3-Hydroxyglutaryl-[acp] methyl ester <=> Enoylglutaryl-[acp] methyl ester + H2O (R10117, EC 4.2.1.59). Catalysed by 3-hydroxyacyl-[acyl-carrier-protein] dehydratase: fabZ (ABIS04_12670).
Step 5: Enoylglutaryl-[acp] methyl ester => Glutaryl-[acp] methyl ester. Reaction R10118. No gene is listed for this step.
Step 6: Glutaryl-[acp] methyl ester => 3-Ketopimeloyl-[acp] methyl ester. Glutaryl-[acp] methyl ester + Malonyl-[acyl-carrier protein] <=> 3-Ketopimeloyl-[acp] methyl ester + CO2 + Acyl-carrier protein (R10119, EC 2.3.1.179, 2.3.1.41). Catalysed by 3-oxoacyl-[acyl-carrier-protein] synthase I: ABIS04_01520, fabB; 3-oxoacyl-[acyl-carrier-protein] synthase II: ABIS04_01505, fabF.
Step 7: 3-Ketopimeloyl-[acp] methyl ester => 3-Hydroxypimeloyl-[acp] methyl ester. 3-Ketopimeloyl-[acp] methyl ester + NADPH + H+ <=> 3-Hydroxypimeloyl-[acp] methyl ester + NADP+ (R10120, EC 1.1.1.100). Catalysed by 3-oxoacyl-[acyl-carrier protein] reductase: ABIS04_01510, fabG, ABIS04_12370.
Step 8: 3-Hydroxypimeloyl-[acp] methyl ester => Enoylpimeloyl-[acp] methyl ester. 3-Hydroxypimeloyl-[acp] methyl ester <=> Enoylpimeloyl-[acp] methyl ester + H2O (R10121, EC 4.2.1.59). Catalysed by 3-hydroxyacyl-[acyl-carrier-protein] dehydratase: fabZ.
Step 9: Enoylpimeloyl-[acp] methyl ester => Pimeloyl-[acyl-carrier protein] methyl ester. Reaction R10122. No gene is listed for this step.
Step 10: Pimeloyl-[acyl-carrier protein] methyl ester => Pimeloyl-[acyl-carrier protein]. Pimeloyl-[acyl-carrier protein] methyl ester + H2O <=> Pimeloyl-[acyl-carrier protein] + Methanol (R09725, EC 3.1.1.85). Catalysed by pimeloyl-[acyl-carrier protein] methyl ester esterase: bioH (ABIS04_01105).

Further reactions:
* 8-Amino-7-(carboxyamino)nonanoate => Dethiobiotin. 8-Amino-7-(carboxyamino)nonanoate + ATP <=> Dethiobiotin + ADP + Orthophosphate (R12934, EC 6.3.3.3). Catalysed by dethiobiotin synthetase: bioD.
* Biotin => Biotinyl-5'-AMP. ATP + Biotin <=> Diphosphate + Biotinyl-5'-AMP (R01074, EC 6.3.4.15). Catalysed by BirA family transcriptional regulator, biotin operon repressor / biotin---[acetyl-CoA-carboxylase] ligase: birA (ABIS04_18700).
* Biotinyl-5'-AMP => Holo-[carboxylase]. Biotinyl-5'-AMP + Apo-[carboxylase] <=> AMP + Holo-[carboxylase] (R05145, EC 6.3.4.15). Catalysed by BirA family transcriptional regulator, biotin operon repressor / biotin---[acetyl-CoA-carboxylase] ligase: birA.

Modules complete in this genome:
* Biotin biosynthesis, pimeloyl-ACP/CoA => biotin (M00123)
